iso-bile acids biosynthesis I in an organism or community that the file does not name
Subsystem of Coproplasma_stercorigallinarum_corn_gapFilled_adapted (ParkinsonLab/Chicken_microbiome), a genome-scale metabolic model of an organism or community that the file does not name. It holds 4 reactions and 1 gene.

1. 3beta-hydroxysteroid dehydrogenase, EC 1.1.1.391
   H+ + NADH + (5beta,7alpha,12alpha)-7,12-dihydroxy-3-oxocholan-24-oate <=> NAD + (3beta,5beta,7alpha,12alpha)-3,7,12-trihydroxycholan-24-oate  (cytosol)
   Genes: k141_811_4491_5270

2. 3beta-hydroxycholanate 3-dehydrogenase (NAD+) forming isoLCA, EC 1.1.1.391
   NAD + Isolithocholate <=> H+ + NADH + 3-Oxo-5beta-cholanate  (cytosol)
   Genes: k141_811_4491_5270

3. 3beta-hydroxycholanate 3-dehydrogenase (NAD+) forming isoDCA, EC 1.1.1.391
   NAD + 3beta,12alpha-dihydroxy-5beta-cholan-24-oate <=> H+ + NADH + (5beta,12alpha)-12-hydroxy-3-oxocholan-24-oate  (cytosol)
   Genes: k141_811_4491_5270

4. 3-beta hydroxysteroid dehydrogenase, NAD+ dependent, EC 1.1.1.391
   H+ [cytosol] + NADH [cytosol] + (5beta,7alpha,12alpha)-7,12-dihydroxy-3-oxocholan-24-oate [extracellular space] <=> NAD [cytosol] + (3beta,5beta,7alpha,12alpha)-3,7,12-trihydroxycholan-24-oate [extracellular space]
   Genes: k141_811_4491_5270